Unassigned in Escherichia coli KTE88
Subsystem of AGORA2 Escherichia coli KTE88, a genome-scale metabolic model of Escherichia coli KTE88, version 2.01. It holds 5 reactions and 8 genes.

1. Propanoate:CoA ligase (AMP-forming) irreversible (r0318i)
   ATP + H+ + Propionate → Propinol adenylate + Diphosphate  (cytosol)
   Genes: WGS_RS03530 or WP_000078222.1

2. Propinol Adenylate:Coa Ligase (AMP-Forming) Ec:6.2.1.17 Ec:6.2.1.1 (r0220)
   Propinol adenylate + CoA ⇌ AMP + H+ + Propanoyl-CoA  (cytosol)
   Genes: WGS_RS03530 or WP_000078222.1

3. ATP:(R)-Glycerate 3-Phosphotransferase Ec:2.7.1.31 (r0339)
   ATP + D-glycerate → 3-Phospho-D-glycerate + ADP + H+  (cytosol)
   Genes: (WP_001350199.1 or WGS_RS21240) or (WGS_RS12110 or WP_001350223.1 or WGS_RS16085)

4. Isocitrate:NADP+ Oxidoreductase (Decarboxylating) Ec:1.1.1.42 (r0422)
   Isocitrate + NADP+ ⇌ oxalatosuccinate(3-) + H+ + NADPH  (cytosol)
   Genes: WGS_RS18225

5. Oxalosuccinate:NADP+ Oxidoreductase (Decarboxylating) Ec:1.1.1.42 (r0082)
   oxalatosuccinate(3-) + H+ → 2-Oxoglutarate + CO2  (cytosol)
   Genes: WGS_RS18225